MGYG000317366.gff (ParkinsonLab/ChickenGIT_modeling): guanosine nucleotides degradation III
Organism: an organism or community that the file does not name
11 reactions and 2 genes.

1. Adenosine:phosphate alpha-D-ribosyltransferase, EC 2.4.2.1
   Phosphate + Adenosine ⇌ Ribose 1-phosphate + Adenine  (cytosol)
   Genes: MGYG000317366_4_25809_26510

2. Deoxyadenosine:orthophosphate ribosyltransferase, EC 2.4.2.1
   Phosphate + Deoxyadenosine ⇌ Adenine + deoxyribose-1-phosphate  (cytosol)
   Genes: MGYG000317366_4_25809_26510

3. Deoxyguanosine:orthophosphate ribosyltransferase, EC 2.4.2.2, 2.4.2.4
   Phosphate + Deoxyguanosine ⇌ deoxyribose-1-phosphate + Guanine  (cytosol)
   Genes: MGYG000317366_4_25809_26510 or MGYG000317366_5_3930_5117

4. guanosine:phosphate alpha-D-ribosyltransferase, EC 2.4.2.1
   Phosphate + Guanosine ⇌ Ribose 1-phosphate + Guanine  (cytosol)
   Genes: MGYG000317366_4_25809_26510

5. inosine:phosphate alpha-D-ribosyltransferase, EC 2.4.2.1
   Phosphate + Inosine ⇌ Ribose 1-phosphate + HYXN  (cytosol)
   Genes: MGYG000317366_4_25809_26510

6. Deoxyinosine:orthophosphate ribosyltransferase, EC 2.4.2.2, 2.4.2.4
   Phosphate + Deoxyinosine ⇌ deoxyribose-1-phosphate + HYXN  (cytosol)
   Genes: MGYG000317366_4_25809_26510 or MGYG000317366_5_3930_5117

7. deoxyuridine:orthophosphate 2-deoxy-D-ribosyltransferase, EC 2.4.2.2, 2.4.2.4
   Phosphate + Deoxyuridine ⇌ Uracil + deoxyribose-1-phosphate  (cytosol)
   Genes: MGYG000317366_4_25809_26510 or MGYG000317366_5_3930_5117

8. purine-nucleoside:phosphate ribosyltransferase, EC 2.4.2.1
   Phosphate + Nebularine ⇌ Ribose 1-phosphate + Purine  (cytosol)
   Genes: MGYG000317366_4_25809_26510

9. N-Ribosylnicotinamide:orthophosphate ribosyltransferase, EC 2.4.2.1
   Phosphate + N-Ribosylnicotinamide → H+ + Ribose 1-phosphate + Nicotinamide  (cytosol)
   Genes: MGYG000317366_4_25809_26510

10. Nicotinate D-ribonucleoside:orthophosphate ribosyltransferase, EC 2.4.2.1
   Phosphate + Nicotinate D-ribonucleoside → H+ + Ribose 1-phosphate + Niacin  (cytosol)
   Genes: MGYG000317366_4_25809_26510

11. Xanthosine:orthophosphate ribosyltransferase, EC 2.4.2.1
   Phosphate + Xanthosine → Ribose 1-phosphate + XAN  (cytosol)
   Genes: MGYG000317366_4_25809_26510

Genes: MGYG000317366_4_25809_26510, MGYG000317366_5_3930_5117